Pathway: RNA degradation - Methanobrevibacter sp. AbM4
KEGG pathway meb03018
Organism: Methanobrevibacter sp. AbM4 (Prokaryotes > Archaea > Methanobacteriota > Methanobrevibacter)
Derived from the reference map by orthology, which does not show that the pathway is active here.
Class: Genetic Information Processing > Folding, sorting and degradation

The correct processing, quality control and turnover of cellular RNA molecules are critical to many aspects in the expression of genetic information. In eukaryotes, two major pathways of mRNA decay exist and both pathways are initiated by poly(A) shortening of the mRNA. In the 5' to 3' pathway, this is followed by decapping which then permits the 5' to 3' exonucleolytic degradation of transcripts. In the 3' to 5' pathway, the exosome, a large multisubunit complex, plays a key role. The exosome exists in archaeal cells, too. In bacteria, endoribonuclease E, a key enzyme involved in RNA decay and processing, organizes a protein complex called degradosome. RNase E or R interacts with the phosphate-dependent exoribonuclease polynucleotide phosphorylase, DEAD-box helicases, and additional factors in the RNA-degrading complex.

Genes
- Abm4_1652: exosome complex RNA-binding protein Csl4 [K07573]
- rrp4 (Abm4_0920): exosome complex RNA-binding protein Rrp4 [K03679]
- rrp42 (Abm4_0918): exosome complex RNA-binding protein Rrp42 [K12589]
- rrp41 (Abm4_0919): exosome complex exonuclease Rrp41 [K11600]
- eno (Abm4_1234): phosphopyruvate hydratase Eno [K01689; EC 4.2.1.11]
- Abm4_1139: DEAD/DEAH box helicase domain-containing protein [K05592; EC 5.6.2.7]
- Abm4_1050: RNA-metabolising metallo-beta-lactamase [K12574; EC 3.1.-.-]
- Abm4_1227: RNA-metabolising metallo-beta-lactamase [K12574; EC 3.1.-.-]
- dnaK (Abm4_1617): molecular chaperone DnaK [K04043]
- ppk (Abm4_1430): polyphosphate kinase 1 Ppk [K00937; EC 2.7.4.1]
